AGORA2 Staphylococcus aureus M0328: Pyrimidine catabolism
Organism: Staphylococcus aureus M0328
10 reactions and 4 genes.

1. DCMP Deaminase, EC 3.5.4.12
   dCMP + Water + proton <=> dUMP + Ammonium  (cytosol)
   Genes: SYG_RS09710

2. 5-Nucleotidase (dUMP), EC 3.1.3.5, 3.1.3.89
   dUMP + Water => Deoxyuridine + hydrogenphosphate  (cytosol)
   Genes: SYG_RS15400

3. 5-Nucleotidase (UMP), EC 3.1.3.5
   Water + UMP => hydrogenphosphate + Uridine  (cytosol)
   Genes: SYG_RS15400

4. Pyrimidine-Nucleoside Phosphorylase (Uracil), EC 2.4.2.2, 2.4.2.3
   hydrogenphosphate + Uridine <=> alpha-D-Ribose 1-phosphate + uracil  (cytosol)
   Genes: SYG_RS12440

5. pyrimidine nucleoside phosphorylase cytosine, EC 2.4.2.2
   cytosine + alpha-D-Ribose 1-phosphate <=> Cytidine + hydrogenphosphate  (cytosol)
   Genes: SYG_RS12440

6. Cytidine Deaminase, EC 3.5.4.5
   Cytidine + Water + proton => Ammonium + Uridine  (cytosol)
   Genes: SYG_RS09610

7. 5-Nucleotidase (dCMP), EC 3.1.3.5, 3.1.3.89
   dCMP + Water => Deoxycytidine + hydrogenphosphate  (cytosol)
   Genes: SYG_RS15400

8. Deoxycytidine Deaminase, EC 3.5.4.5
   Deoxycytidine + Water + proton => Deoxyuridine + Ammonium  (cytosol)
   Genes: SYG_RS09610

9. 5-Nucleotidase (CMP), EC 3.1.3.5, 3.1.3.91
   CMP + Water => Cytidine + hydrogenphosphate  (cytosol)
   Genes: SYG_RS15400

10. 5-Nucleotidase (dTMP), EC 3.1.3.35, 3.1.3.5, 3.1.3.89
   dTMP + Water => hydrogenphosphate + Thymidine  (cytosol)
   Genes: SYG_RS15400

Genes: SYG_RS09610, SYG_RS09710, SYG_RS15400, SYG_RS12440